Pathway: Metabolic pathways - Pistricoccus aurantiacus (part 3 of 8)
KEGG pathway paur01100
Organism: Pistricoccus aurantiacus (Prokaryotes > Bacteria > other Gammaproteobacteria > Pistricoccus)
Genes are placed on KEGG's reference pathway by orthology. The organism may not use every step.

## Ornithine biosynthesis, glutamate => ornithine (module M00028, complete in this genome)
2) N-Acetyl-L-glutamate <=> N-Acetyl-L-glutamate 5-phosphate. ATP + N-Acetyl-L-glutamate <=> ADP + N-Acetyl-L-glutamate 5-phosphate (R02649, EC 2.7.2.8). Catalysed by acetylglutamate kinase: argB (FGL86_06465).
3) N-Acetyl-L-glutamate 5-phosphate <=> N-Acetyl-L-glutamate 5-semialdehyde. N-Acetyl-L-glutamate 5-semialdehyde + Orthophosphate + NADP+ <=> N-Acetyl-L-glutamate 5-phosphate + NADPH + H+ (R03443, EC 1.2.1.38). Catalysed by N-acetyl-gamma-glutamyl-phosphate reductase: FGL86_04185.
4) N-Acetyl-L-glutamate 5-semialdehyde <=> N-Acetylornithine. N-Acetylornithine + 2-Oxoglutarate <=> N-Acetyl-L-glutamate 5-semialdehyde + L-Glutamate (R02283, EC 2.6.1.11). Catalysed by acetylornithine/N-succinyldiaminopimelate aminotransferase: FGL86_00830.
5) N-Acetylornithine <=> L-Ornithine. N-Acetylornithine + H2O <=> Acetate + L-Ornithine (R00669, EC 3.5.1.16). Catalysed by acetylornithine deacetylase: argE (FGL86_09750). Alternatively: N-Acetylornithine + L-Glutamate <=> L-Ornithine + N-Acetyl-L-glutamate (R02282, EC 2.3.1.35). Catalysed by glutamate N-acetyltransferase / amino-acid N-acetyltransferase: argJ.

## Glyoxylate cycle (module M00012, complete in this genome)
1) Acetyl-CoA + Oxaloacetate <=> Citrate. Reaction R00351 (gltA, prpC), as in step 1 of module M00009.
2) Citrate <=> cis-Aconitate. Reaction R01325 (acnB, acnA, FGL86_12350), as in step 2 of module M00009.
3) cis-Aconitate <=> Isocitrate. Reaction R01900 (acnB, acnA, FGL86_12350), as in step 2 of module M00009.
4) Isocitrate <=> Glyoxylate. Isocitrate <=> Succinate + Glyoxylate (R00479, EC 4.1.3.1). Catalysed by isocitrate/methylisocitrate lyase: FGL86_10300.
5) Acetyl-CoA + Glyoxylate <=> (S)-Malate. (S)-Malate + CoA <=> Acetyl-CoA + H2O + Glyoxylate (R00472, EC 2.3.3.9). Catalysed by malate synthase: FGL86_04865.
6) (S)-Malate <=> Oxaloacetate. Reaction R00342 (FGL86_09070), as in step 10 of module M00009.

## Lycopene biosynthesis, geranylgeranyl-PP => lycopene (module M00097, complete in this genome)
1) Geranylgeranyl diphosphate <=> Prephytoene diphosphate. 2 Geranylgeranyl diphosphate <=> Diphosphate + Prephytoene diphosphate (R02065, EC 2.5.1.32). Catalysed by 15-cis-phytoene synthase: FGL86_00520.
2) Prephytoene diphosphate <=> 15-cis-Phytoene. Prephytoene diphosphate <=> Diphosphate + 15-cis-Phytoene (R04218, EC 2.5.1.32). Catalysed by 15-cis-phytoene synthase: FGL86_00520.
3) 15-cis-Phytoene <=> 15,9'-dicis-Phytofluene. Reaction R09653. No gene is listed for this step.
4) 15,9'-dicis-Phytofluene <=> 9,15,9'-tricis-zeta-Carotene. Reaction R09654. No gene is listed for this step.
5) 9,15,9'-tricis-zeta-Carotene <=> 9,9'-dicis-zeta-Carotene. Reaction R09655. No gene is listed for this step.
6) 9,9'-dicis-zeta-Carotene <=> 7,9,9'-tricis-Neurosporene. Reaction R09656. No gene is listed for this step.
7) 7,9,9'-tricis-Neurosporene <=> 7,9,7',9'-tetracis-Lycopene. Reaction R09658. No gene is listed for this step.
8) 7,9,7',9'-tetracis-Lycopene <=> Lycopene. Reaction R07512. No gene is listed for this step.
9) From the product of step 2: 15-cis-Phytoene <=> all-trans-Phytofluene. 15-cis-Phytoene + Acceptor <=> all-trans-Phytofluene + Reduced acceptor (R09692, EC 1.3.99.28, 1.3.99.29, 1.3.99.31). Catalysed by phytoene desaturase: FGL86_00515.
10) all-trans-Phytofluene <=> all-trans-zeta-Carotene. all-trans-Phytofluene + Acceptor <=> all-trans-zeta-Carotene + Reduced acceptor (R04787, EC 1.3.99.28, 1.3.99.29, 1.3.99.31). Catalysed by phytoene desaturase: FGL86_00515.
11) all-trans-zeta-Carotene <=> all-trans-Neurosporene. all-trans-zeta-Carotene + Reduced acceptor + Oxygen <=> all-trans-Neurosporene + 2 H2O + Acceptor (R04798, EC 1.3.99.26, 1.3.99.28, 1.3.99.31). Catalysed by phytoene desaturase: FGL86_00515.
12) all-trans-Neurosporene <=> Lycopene. all-trans-Neurosporene + Reduced acceptor + Oxygen <=> Lycopene + Acceptor + 2 H2O (R04800, EC 1.3.99.26, 1.3.99.31). Catalysed by phytoene desaturase: FGL86_00515.

## Pyrimidine deoxyribonucleotide biosynthesis, UDP => dTTP (module M00938, complete in this genome)
1) UDP <=> dUDP. Reaction R02018 (FGL86_01340, FGL86_09410, FGL86_01345), as in step 7 of module M00053.
2) dUDP <=> dUTP. Reaction R02331 (FGL86_01060), as in step 8 of module M00053.
3) dUTP <=> dUMP. dUTP + H2O <=> dUMP + Diphosphate (R02100, EC 3.6.1.23). Catalysed by dUTP diphosphatase: FGL86_06475.
4) dUMP <=> dTMP. dUMP + 5,10-Methylenetetrahydrofolate <=> Dihydrofolate + dTMP (R02101, EC 2.1.1.45). Catalysed by thymidylate synthase: FGL86_09125.
5) dTMP <=> dTDP. ATP + dTMP <=> ADP + dTDP (R02094, EC 2.7.4.9). Catalysed by dTMP kinase: FGL86_14395.
6) dTDP <=> dTTP. ATP + dTDP <=> ADP + dTTP (R02093, EC 2.7.4.6). Catalysed by nucleoside-diphosphate kinase: FGL86_01060.

## Adenine ribonucleotide degradation, AMP => Urate (module M00958, complete in this genome)
1) AMP <=> IMP. Reaction R00181. No gene is listed for this step.
2) IMP <=> Inosine. IMP + H2O <=> Inosine + Orthophosphate (R01126, EC 3.1.3.5). Catalysed by 5'/3'-nucleotidase: surE (FGL86_09450).
3) From the substrate of step 1: AMP <=> Adenosine. AMP + H2O <=> Adenosine + Orthophosphate (R00183, EC 3.1.3.5). Catalysed by 5'/3'-nucleotidase: surE.
4) Adenosine <=> Inosine. Adenosine + H2O <=> Inosine + Ammonia (R01560, EC 3.5.4.4). Catalysed by adenosine deaminase: FGL86_06065; purine-nucleoside/S-methyl-5'-thioadenosine phosphorylase / adenosine deaminase: pgeF (FGL86_06985).
5) Inosine <=> Hypoxanthine. Inosine + Orthophosphate <=> Hypoxanthine + alpha-D-Ribose 1-phosphate (R01863, EC 2.4.2.1). Catalysed by purine-nucleoside phosphorylase: deoD (FGL86_17005); purine-nucleoside/S-methyl-5'-thioadenosine phosphorylase / adenosine deaminase: pgeF.
6) Hypoxanthine <=> Xanthine. Hypoxanthine + NAD+ + H2O <=> Xanthine + NADH + H+ (R01768, EC 1.17.1.4). Catalysed by xanthine dehydrogenase YagR molybdenum-binding subunit: FGL86_16635; xanthine dehydrogenase YagS FAD-binding subunit: FGL86_16640; xanthine dehydrogenase small subunit: xdhA (FGL86_11410); xanthine dehydrogenase large subunit: xdhB (FGL86_11405); xanthine dehydrogenase YagT iron-sulfur-binding subunit: FGL86_16645.
7) Xanthine <=> Urate. Xanthine + NAD+ + H2O <=> Urate + NADH + H+ (R02103, EC 1.17.1.4). Catalysed by xanthine dehydrogenase YagR molybdenum-binding subunit: FGL86_16635; xanthine dehydrogenase YagS FAD-binding subunit: FGL86_16640; xanthine dehydrogenase small subunit: xdhA; xanthine dehydrogenase large subunit: xdhB; xanthine dehydrogenase YagT iron-sulfur-binding subunit: FGL86_16645.

## Guanine ribonucleotide biosynthesis, IMP => GDP,GTP (module M00050, complete in this genome)
1) IMP <=> Xanthosine 5'-phosphate. IMP + NAD+ + H2O <=> Xanthosine 5'-phosphate + NADH + H+ (R01130, EC 1.1.1.205). Catalysed by IMP dehydrogenase: guaB (FGL86_01635).
2) Xanthosine 5'-phosphate <=> GMP. ATP + Xanthosine 5'-phosphate + Ammonia <=> AMP + Diphosphate + GMP (R01230, EC 6.3.5.2). Catalysed by GMP synthase (glutamine-hydrolysing): guaA (FGL86_01630). Alternatively: ATP + Xanthosine 5'-phosphate + L-Glutamine + H2O <=> AMP + Diphosphate + GMP + L-Glutamate (R01231, EC 6.3.5.2). Catalysed by GMP synthase (glutamine-hydrolysing): guaA.
3) GMP <=> GDP. ATP + GMP <=> ADP + GDP (R00332, EC 2.7.4.8). Catalysed by guanylate kinase: FGL86_03960.
4) GDP <=> GTP. ATP + GDP <=> ADP + GTP (R00330, EC 2.7.4.6). Catalysed by nucleoside-diphosphate kinase: FGL86_01060.

## Pyrimidine ribonucleotide biosynthesis, UMP => UDP/UTP,CDP/CTP (module M00052, complete in this genome)
1) UMP <=> UDP. ATP + UMP <=> ADP + UDP (R00158, EC 2.7.4.22). Catalysed by uridylate kinase: pyrH (FGL86_06645).
2) UDP <=> UTP. ATP + UDP <=> ADP + UTP (R00156, EC 2.7.4.6). Catalysed by nucleoside-diphosphate kinase: FGL86_01060.
3) UTP <=> CTP. ATP + UTP + Ammonia <=> ADP + Orthophosphate + CTP (R00571, EC 6.3.4.2). Catalysed by CTP synthase: FGL86_01980. Alternatively: ATP + UTP + L-Glutamine + H2O <=> ADP + Orthophosphate + CTP + L-Glutamate (R00573, EC 6.3.4.2). Catalysed by CTP synthase: FGL86_01980.
4) CTP <=> CDP. ATP + CDP <=> ADP + CTP (R00570, EC 2.7.4.6). Catalysed by nucleoside-diphosphate kinase: FGL86_01060.

## Ectoine biosynthesis, aspartate => ectoine (module M00033, complete in this genome)
1) L-Aspartate <=> 4-Phospho-L-aspartate. Reaction R00480 (FGL86_01900), as in step 1 of module M00016.
2) 4-Phospho-L-aspartate <=> L-Aspartate 4-semialdehyde. Reaction R02291 (asd), as in step 2 of module M00016.
3) L-Aspartate 4-semialdehyde <=> L-2,4-Diaminobutanoate. L-Glutamate + L-Aspartate 4-semialdehyde <=> 2-Oxoglutarate + L-2,4-Diaminobutanoate (R06977, EC 2.6.1.76). Catalysed by diaminobutyrate-2-oxoglutarate transaminase: ectB (FGL86_13405); L-2,4-diaminobutyrate transaminase: FGL86_17245.
4) L-2,4-Diaminobutanoate <=> N(gamma)-Acetyldiaminobutyrate. L-2,4-Diaminobutanoate + Acetyl-CoA <=> N(gamma)-Acetyldiaminobutyrate + CoA (R06978, EC 2.3.1.178). Catalysed by L-2,4-diaminobutyric acid acetyltransferase: ectA (FGL86_13400).
5) N(gamma)-Acetyldiaminobutyrate <=> Ectoine. N(gamma)-Acetyldiaminobutyrate <=> H2O + Ectoine (R06979, EC 4.2.1.108). Catalysed by L-ectoine synthase: FGL86_13410.

## ADP-LDmanHep biosynthesis, sedoheptulose-7P => ADP-LDmanHep (module M00064, complete in this genome)
1) Sedoheptulose 7-phosphate <=> D-glycero-beta-D-manno-Heptose 7-phosphate (R05645, EC 5.3.1.28). Catalysed by D-sedoheptulose 7-phosphate isomerase: FGL86_14650.
2) D-glycero-beta-D-manno-Heptose 7-phosphate <=> D-glycero-beta-D-manno-Heptose 1,7-bisphosphate. ATP + D-glycero-beta-D-manno-Heptose 7-phosphate <=> ADP + D-glycero-beta-D-manno-Heptose 1,7-bisphosphate (R05646, EC 2.7.1.167). Catalysed by D-beta-D-heptose 7-phosphate kinase / D-beta-D-heptose 1-phosphate adenosyltransferase: hldE (FGL86_04360).
3) D-glycero-beta-D-manno-Heptose 1,7-bisphosphate <=> D-glycero-beta-D-manno-Heptose 1-phosphate. D-glycero-beta-D-manno-Heptose 1,7-bisphosphate + H2O <=> D-glycero-beta-D-manno-Heptose 1-phosphate + Orthophosphate (R05647, EC 3.1.3.82). Catalysed by D-glycero-D-manno-heptose 1,7-bisphosphate phosphatase: gmhB (FGL86_04290).
4) D-glycero-beta-D-manno-Heptose 1-phosphate <=> ADP-D-glycero-beta-D-manno-heptose. ATP + D-glycero-beta-D-manno-Heptose 1-phosphate <=> Diphosphate + ADP-D-glycero-beta-D-manno-heptose (R05644, EC 2.7.7.70). Catalysed by D-beta-D-heptose 7-phosphate kinase / D-beta-D-heptose 1-phosphate adenosyltransferase: hldE.
5) ADP-D-glycero-beta-D-manno-heptose <=> ADP-L-glycero-beta-D-manno-heptose (R05176, EC 5.1.3.20). Catalysed by ADP-L-glycero-D-manno-heptose 6-epimerase: rfaD (FGL86_04305).

## NAD biosynthesis, aspartate => quinolinate => NAD (module M00115, complete in this genome)
1) L-Aspartate <=> Iminoaspartate. L-Aspartate + Oxygen <=> Iminoaspartate + Hydrogen peroxide (R00481, EC 1.4.3.16). Catalysed by L-aspartate oxidase: nadB (FGL86_12155).
2) Iminoaspartate <=> Quinolinate. Quinolinate + 2 H2O + Orthophosphate <=> Iminoaspartate + Glycerone phosphate (R04292, EC 2.5.1.72). Catalysed by quinolinate synthase: nadA (FGL86_07960).
3) Quinolinate <=> Nicotinate D-ribonucleotide. Nicotinate D-ribonucleotide + Diphosphate + CO2 <=> Quinolinate + 5-Phospho-alpha-D-ribose 1-diphosphate (R03348, EC 2.4.2.19). Catalysed by nicotinate-nucleotide pyrophosphorylase (carboxylating): FGL86_08020.
4) Nicotinate D-ribonucleotide <=> Deamino-NAD+. ATP + Nicotinate D-ribonucleotide <=> Diphosphate + Deamino-NAD+ (R03005, EC 2.7.7.1, 2.7.7.18). Catalysed by nicotinate-nucleotide adenylyltransferase: nadD (FGL86_15320); bifunctional NMN adenylyltransferase/nudix hydrolase: FGL86_13195.
5) Deamino-NAD+ <=> NAD+. ATP + Deamino-NAD+ + Ammonia <=> AMP + Diphosphate + NAD+ (R00189, EC 6.3.1.5). Catalysed by NAD+ synthase: nadE (FGL86_02980).

## Pantothenate biosynthesis, valine/L-aspartate => pantothenate (module M00119, complete in this genome)
1) L-Valine <=> 3-Methyl-2-oxobutanoic acid. Reaction R01214 (FGL86_07440), as in step 5 of module M00019.
2) 3-Methyl-2-oxobutanoic acid <=> 2-Dehydropantoate. 5,10-Methylenetetrahydrofolate + 3-Methyl-2-oxobutanoic acid + H2O <=> Tetrahydrofolate + 2-Dehydropantoate (R01226, EC 2.1.2.11). Catalysed by 3-methyl-2-oxobutanoate hydroxymethyltransferase: panB (FGL86_05425).
3) 2-Dehydropantoate <=> (R)-Pantoate. (R)-Pantoate + NADP+ <=> 2-Dehydropantoate + NADPH + H+ (R02472, EC 1.1.1.169). Catalysed by 2-dehydropantoate 2-reductase: FGL86_14150.
4) New starting compound: L-Aspartate <=> beta-Alanine. L-Aspartate <=> beta-Alanine + CO2 (R00489, EC 4.1.1.11). Catalysed by aspartate 1-decarboxylase: FGL86_05415.
5) (R)-Pantoate + beta-Alanine <=> Pantothenate. ATP + (R)-Pantoate + beta-Alanine <=> AMP + Diphosphate + Pantothenate (R02473, EC 6.3.2.1). Catalysed by pantoate--beta-alanine ligase: FGL86_05420.

## Pentose phosphate pathway, non-oxidative phase, fructose-6P => ribose-5P (module M00007, complete in this genome)
1) D-Fructose 6-phosphate + D-Glyceraldehyde 3-phosphate <=> D-Erythrose 4-phosphate + D-Xylulose 5-phosphate (R01067, EC 2.2.1.1). Catalysed by transketolase: tkt (FGL86_02700).
2) D-Erythrose 4-phosphate + D-Fructose 6-phosphate <=> Sedoheptulose 7-phosphate + D-Glyceraldehyde 3-phosphate. Sedoheptulose 7-phosphate + D-Glyceraldehyde 3-phosphate <=> D-Erythrose 4-phosphate + D-Fructose 6-phosphate (R08575, EC 2.2.1.2). Catalysed by transaldolase: tal (FGL86_10960).
3) Sedoheptulose 7-phosphate + D-Glyceraldehyde 3-phosphate <=> D-Ribose 5-phosphate + D-Xylulose 5-phosphate (R01641, EC 2.2.1.1). Catalysed by transketolase: tkt.
4) D-Xylulose 5-phosphate <=> D-Ribulose 5-phosphate. D-Ribulose 5-phosphate <=> D-Xylulose 5-phosphate (R01529, EC 5.1.3.1). Catalysed by ribulose-phosphate 3-epimerase: FGL86_15910.
5) D-Ribulose 5-phosphate <=> D-Ribose 5-phosphate. D-Ribose 5-phosphate <=> D-Ribulose 5-phosphate (R01056, EC 5.3.1.6). Catalysed by ribose 5-phosphate isomerase A: rpiA (FGL86_04375).

## Coenzyme A biosynthesis, pantothenate => CoA (module M00120, complete in this genome)
1) Pantothenate <=> D-4'-Phosphopantothenate. ATP + Pantothenate <=> ADP + D-4'-Phosphopantothenate (R03018, EC 2.7.1.33). Catalysed by type III pantothenate kinase: FGL86_02570.
2) D-4'-Phosphopantothenate <=> (R)-4'-Phosphopantothenoyl-L-cysteine. CTP + D-4'-Phosphopantothenate + L-Cysteine <=> CMP + Diphosphate + (R)-4'-Phosphopantothenoyl-L-cysteine (R04231, EC 6.3.2.5). Catalysed by phosphopantothenoylcysteine decarboxylase / phosphopantothenate---cysteine ligase: coaBC (FGL86_06480).
3) (R)-4'-Phosphopantothenoyl-L-cysteine <=> Pantetheine 4'-phosphate. (R)-4'-Phosphopantothenoyl-L-cysteine <=> Pantetheine 4'-phosphate + CO2 (R03269, EC 4.1.1.36). Catalysed by phosphopantothenoylcysteine decarboxylase / phosphopantothenate---cysteine ligase: coaBC.
4) Pantetheine 4'-phosphate <=> Dephospho-CoA. ATP + Pantetheine 4'-phosphate <=> Diphosphate + Dephospho-CoA (R03035, EC 2.7.7.3). Catalysed by pantetheine-phosphate adenylyltransferase: coaD (FGL86_07395).
5) Dephospho-CoA <=> CoA. ATP + Dephospho-CoA <=> ADP + CoA (R00130, EC 2.7.1.24). Catalysed by dephospho-CoA kinase: FGL86_15145.

## Denitrification, nitrate => nitrogen (module M00529, complete in this genome)
1) Nitrate <=> Nitrite. Nitrite + Acceptor + H2O <=> Nitrate + Reduced acceptor (R00798, EC 1.7.99.-). Catalysed by nitrate reductase / nitrite oxidoreductase, alpha subunit: FGL86_16560; nitrate reductase / nitrite oxidoreductase, beta subunit: narH (FGL86_16555); nitrate reductase gamma subunit: narI (FGL86_16545).
2) Nitrite <=> Nitric oxide. Nitric oxide + H2O + Ferricytochrome c <=> Nitrite + Ferrocytochrome c + H+ (R00783, EC 1.7.2.1). Catalysed by nitrite reductase (NO-forming) / hydroxylamine reductase: FGL86_16685. Alternatively: Nitric oxide + H2O + Oxidized azurin <=> Nitrite + Reduced azurin + H+ (R00785, EC 1.7.2.1). Catalysed by nitrite reductase (NO-forming) / hydroxylamine reductase: FGL86_16685.
3) Nitric oxide <=> Nitrous oxide. 2 Nitric oxide + 2 Ferrocytochrome c + 2 H+ <=> Nitrous oxide + 2 Ferricytochrome c + H2O (R00294, EC 1.7.2.5). Catalysed by nitric oxide reductase subunit C: FGL86_09360; nitric oxide reductase subunit B: FGL86_09365.
4) Nitrous oxide <=> Nitrogen. Nitrogen + 2 Ferricytochrome c + H2O <=> Nitrous oxide + 2 Ferrocytochrome c + 2 H+ (R02804, EC 1.7.2.4). Catalysed by nitrous-oxide reductase: FGL86_09345.

## Galactonate degradation, De Ley-Doudoroff pathway, galactonate => glycerate-3P (module M00552, complete in this genome)
1) D-Galactonate <=> 2-Dehydro-3-deoxy-D-galactonate. D-Galactonate <=> 2-Dehydro-3-deoxy-D-galactonate + H2O (R03033, EC 4.2.1.6). Catalysed by galactonate dehydratase: dgoD (FGL86_17670).
2) 2-Dehydro-3-deoxy-D-galactonate <=> 2-Dehydro-3-deoxy-6-phospho-D-galactonate. ATP + 2-Dehydro-3-deoxy-D-galactonate <=> ADP + 2-Dehydro-3-deoxy-6-phospho-D-galactonate (R03387, EC 2.7.1.58). Catalysed by 2-dehydro-3-deoxygalactonokinase: FGL86_17680.
3) 2-Dehydro-3-deoxy-6-phospho-D-galactonate <=> D-Glyceraldehyde 3-phosphate. 2-Dehydro-3-deoxy-6-phospho-D-galactonate <=> Pyruvate + D-Glyceraldehyde 3-phosphate (R01064, EC 4.1.2.21). Catalysed by 2-dehydro-3-deoxyphosphogalactonate aldolase: FGL86_17685.
4) D-Glyceraldehyde 3-phosphate <=> 3-Phospho-D-glyceroyl phosphate. Reaction R01061 (FGL86_15205, gap), as in step 6 of module M00001.
5) 3-Phospho-D-glyceroyl phosphate <=> 3-Phospho-D-glycerate. Reaction R01512 (FGL86_02715), as in step 7 of module M00001.

## Molybdenum cofactor biosynthesis, GTP => molybdenum cofactor (module M00880, complete in this genome)
1) GTP <=> (8S)-3',8-Cyclo-7,8-dihydroguanosine 5'-triphosphate. GTP + S-Adenosyl-L-methionine + Reduced acceptor <=> (8S)-3',8-Cyclo-7,8-dihydroguanosine 5'-triphosphate + 5'-Deoxyadenosine + L-Methionine + Acceptor (R09394, EC 4.1.99.22). Catalysed by GTP 3',8-cyclase: moaA (FGL86_12575).
2) (8S)-3',8-Cyclo-7,8-dihydroguanosine 5'-triphosphate <=> Precursor Z. (8S)-3',8-Cyclo-7,8-dihydroguanosine 5'-triphosphate + H2O <=> Precursor Z + Diphosphate (R11372, EC 4.6.1.17). Catalysed by cyclic pyranopterin monophosphate synthase: moaC (FGL86_12565).
3) Precursor Z <=> Molybdopterin. Precursor Z + 2 Thiocarboxy-[sulfur-carrier protein] <=> Molybdopterin + 2 Sulfur-carrier protein (R09395, EC 2.8.1.12). Catalysed by molybdopterin synthase catalytic subunit: moaE (FGL86_12570).
4) Molybdopterin <=> Adenylated molybdopterin. ATP + Molybdopterin <=> Diphosphate + Adenylated molybdopterin (R09726, EC 2.7.7.75). Catalysed by molybdopterin adenylyltransferase: moaB (FGL86_13625).
5) Adenylated molybdopterin <=> Molybdoenzyme molybdenum cofactor. Adenylated molybdopterin + Molybdate <=> Molybdoenzyme molybdenum cofactor + AMP + H2O (R09735, EC 2.10.1.1). Catalysed by molybdopterin molybdotransferase: FGL86_12560, FGL86_13630.

## Adenine ribonucleotide biosynthesis, IMP => ADP,ATP (module M00049, complete in this genome)
1) IMP <=> N6-(1,2-Dicarboxyethyl)-AMP. GTP + IMP + L-Aspartate <=> GDP + Orthophosphate + N6-(1,2-Dicarboxyethyl)-AMP (R01135, EC 6.3.4.4). Catalysed by adenylosuccinate synthase: FGL86_16345.
2) N6-(1,2-Dicarboxyethyl)-AMP <=> AMP. N6-(1,2-Dicarboxyethyl)-AMP <=> Fumarate + AMP (R01083, EC 4.3.2.2). Catalysed by adenylosuccinate lyase: purB.
3) AMP <=> ADP. ATP + AMP <=> 2 ADP (R00127, EC 2.7.4.3). Catalysed by adenylate kinase: FGL86_08040.
4) ADP <=> ATP. ATP + NDP <=> ADP + Nucleoside triphosphate (R00331, EC 2.7.4.6). Catalysed by nucleoside-diphosphate kinase: FGL86_01060.

## CMP-KDO biosynthesis, ribulose-5P => CMP-KDO (module M00063, complete in this genome)
1) D-Ribulose 5-phosphate <=> D-Arabinose 5-phosphate. D-Arabinose 5-phosphate <=> D-Ribulose 5-phosphate (R01530, EC 5.3.1.13). Catalysed by arabinose-5-phosphate isomerase: FGL86_14760.
2) D-Arabinose 5-phosphate <=> 3-Deoxy-D-manno-octulosonate 8-phosphate. 3-Deoxy-D-manno-octulosonate 8-phosphate + Orthophosphate <=> Phosphoenolpyruvate + D-Arabinose 5-phosphate + H2O (R03254, EC 2.5.1.55). Catalysed by 2-dehydro-3-deoxyphosphooctonate aldolase (KDO 8-P synthase): kdsA (FGL86_01975).
3) 3-Deoxy-D-manno-octulosonate 8-phosphate <=> 3-Deoxy-D-manno-octulosonate. 3-Deoxy-D-manno-octulosonate 8-phosphate + H2O <=> 3-Deoxy-D-manno-octulosonate + Orthophosphate (R03350, EC 3.1.3.45). Catalysed by 3-deoxy-D-manno-octulosonate 8-phosphate phosphatase (KDO 8-P phosphatase): FGL86_14765.
4) 3-Deoxy-D-manno-octulosonate <=> CMP-3-deoxy-D-manno-octulosonate. CTP + 3-Deoxy-D-manno-octulosonate <=> Diphosphate + CMP-3-deoxy-D-manno-octulosonate (R03351, EC 2.7.7.38). Catalysed by 3-deoxy-manno-octulosonate cytidylyltransferase (CMP-KDO synthetase): kdsB (FGL86_14480).

## Entner-Doudoroff pathway, glucose-6P => glyceraldehyde-3P + pyruvate (module M00008, complete in this genome)
1) beta-D-Glucose 6-phosphate <=> D-Glucono-1,5-lactone 6-phosphate. beta-D-Glucose 6-phosphate + NADP+ <=> D-Glucono-1,5-lactone 6-phosphate + NADPH + H+ (R02736, EC 1.1.1.363, 1.1.1.49). Catalysed by glucose-6-phosphate 1-dehydrogenase: zwf (FGL86_17660).
2) D-Glucono-1,5-lactone 6-phosphate <=> 6-Phospho-D-gluconate. D-Glucono-1,5-lactone 6-phosphate + H2O <=> 6-Phospho-D-gluconate (R02035, EC 3.1.1.31). Catalysed by 6-phosphogluconolactonase: pgl (FGL86_17655).
3) 6-Phospho-D-gluconate <=> 2-Dehydro-3-deoxy-6-phospho-D-gluconate. 6-Phospho-D-gluconate <=> 2-Dehydro-3-deoxy-6-phospho-D-gluconate + H2O (R02036, EC 4.2.1.12). Catalysed by phosphogluconate dehydratase: FGL86_17515.
4) 2-Dehydro-3-deoxy-6-phospho-D-gluconate <=> D-Glyceraldehyde 3-phosphate + Pyruvate (R05605, EC 4.1.2.14). Catalysed by 2-dehydro-3-deoxyphosphogluconate aldolase / (4S)-4-hydroxy-2-oxoglutarate aldolase: FGL86_17650.

## Glycine cleavage system (module M00621, complete in this genome)
1) Glycine + Lipoylprotein <=> [Protein]-S8-aminomethyldihydrolipoyllysine + CO2 (R03425, EC 1.4.4.2). Catalysed by glycine cleavage system P protein (glycine dehydrogenase): gcvP (FGL86_13070).
2) [Protein]-S8-aminomethyldihydrolipoyllysine + Tetrahydrofolate <=> Dihydrolipoylprotein + 5,10-Methylenetetrahydrofolate + Ammonia (R04125, EC 2.1.2.10). Catalysed by glycine cleavage system T protein (aminomethyltransferase): gcvT (FGL86_13085).
3) Dihydrolipoylprotein <=> Lipoylprotein. Dihydrolipoylprotein + NAD+ <=> Lipoylprotein + NADH + H+ (R03815, EC 1.8.1.4). Catalysed by dihydrolipoyl dehydrogenase: lpdA, FGL86_16830.
4) From the substrate of step 2: Glycine + Tetrahydrofolate <=> Ammonia + 5,10-Methylenetetrahydrofolate. Glycine + Tetrahydrofolate + NAD+ <=> 5,10-Methylenetetrahydrofolate + Ammonia + CO2 + NADH + H+ (R01221, EC 1.4.1.27). Catalysed by glycine cleavage system P protein (glycine dehydrogenase): gcvP; dihydrolipoyl dehydrogenase: lpdA, FGL86_16830; glycine cleavage system T protein (aminomethyltransferase): gcvT; glycine cleavage system H protein: gcvH (FGL86_13075).

## Leucine biosynthesis, 2-oxoisovalerate => 2-oxoisocaproate (module M00432, complete in this genome)
1) 3-Methyl-2-oxobutanoic acid + Acetyl-CoA <=> alpha-Isopropylmalate. alpha-Isopropylmalate + CoA <=> Acetyl-CoA + 3-Methyl-2-oxobutanoic acid + H2O (R01213, EC 2.3.3.13). Catalysed by 2-isopropylmalate synthase: FGL86_01405, leuA (FGL86_16470).
2) alpha-Isopropylmalate => (2R,3S)-3-Isopropylmalate. alpha-Isopropylmalate <=> 2-Isopropylmaleate + H2O (R03968, EC 4.2.1.33). Catalysed by 3-isopropylmalate/(R)-2-methylmalate dehydratase large subunit: leuC (FGL86_15610); 3-isopropylmalate/(R)-2-methylmalate dehydratase small subunit: leuD (FGL86_15605). Then: (2R,3S)-3-Isopropylmalate <=> 2-Isopropylmaleate + H2O (R04001, EC 4.2.1.33). Catalysed by 3-isopropylmalate/(R)-2-methylmalate dehydratase large subunit: leuC; 3-isopropylmalate/(R)-2-methylmalate dehydratase small subunit: leuD.
3) (2R,3S)-3-Isopropylmalate <=> 4-Methyl-2-oxopentanoate. (2R,3S)-3-Isopropylmalate + NAD+ <=> (2S)-2-Isopropyl-3-oxosuccinate + NADH + H+ (R04426, EC 1.1.1.85). Catalysed by 3-isopropylmalate dehydrogenase: leuB (FGL86_15600). Then: 4-Methyl-2-oxopentanoate + CO2 <=> (2S)-2-Isopropyl-3-oxosuccinate (R01652). Non-enzymatic.

## Fatty acid biosynthesis, initiation (module M00082, complete in this genome)
1) Acetyl-CoA <=> Malonyl-CoA. ATP + Acetyl-CoA + HCO3- <=> ADP + Orthophosphate + Malonyl-CoA (R00742, EC 6.4.1.2). Catalysed by acetyl-CoA carboxylase, biotin carboxylase subunit: accC (FGL86_15390); acetyl-CoA carboxylase carboxyl transferase subunit alpha: accA (FGL86_06715); acetyl-CoA carboxylase carboxyl transferase subunit beta: FGL86_15565; acetyl-CoA carboxylase biotin carboxyl carrier protein: FGL86_15385.
2) Malonyl-CoA <=> Malonyl-[acyl-carrier protein]. Malonyl-CoA + Acyl-carrier protein <=> CoA + Malonyl-[acyl-carrier protein] (R01626, EC 2.3.1.39). Catalysed by [acyl-carrier-protein] S-malonyltransferase: fabD (FGL86_14425).
3) From the substrate of step 1: Acetyl-CoA <=> Acetyl-[acyl-carrier protein]. Reaction R01624. No gene is listed for this step.
4) Acetyl-[acyl-carrier protein] + Malonyl-[acyl-carrier protein] <=> Acetoacetyl-[acp]. Reaction R04355 (fabB, fabF), as in step 1 of module M00083.
* Alternative to steps 3-4: Acetyl-CoA + Malonyl-[acyl-carrier protein] <=> Acetoacetyl-[acp]. Acetyl-CoA + Malonyl-[acyl-carrier protein] <=> Acetoacetyl-[acp] + CoA + CO2 (R10707, EC 2.3.1.180). Catalysed by acetoacetyl-[acyl-carrier protein] synthase: FGL86_07400.

## Lipoic acid biosynthesis, plants and bacteria, octanoyl-ACP => dihydrolipoyl-E2/H (module M00881, complete in this genome)
1) Octanoyl-[acp] <=> [Lipoyl-carrier protein E2]-N6-octanoyl-L-lysine. Octanoyl-[acp] + Lipoyl-carrier protein E2 <=> [Lipoyl-carrier protein E2]-N6-octanoyl-L-lysine + Acyl-carrier protein (R12427, EC 2.3.1.181). Catalysed by lipoyl(octanoyl) transferase: lipB (FGL86_15275).
2) [Lipoyl-carrier protein E2]-N6-octanoyl-L-lysine <=> Enzyme N6-(dihydrolipoyl)lysine. [Lipoyl-carrier protein E2]-N6-octanoyl-L-lysine + [Fe-S] cluster scaffold protein carrying a [4Fe-4S]2+ cluster + 2 S-Adenosyl-L-methionine + 2 Reduced [2Fe-2S] ferredoxin + 8 H+ <=> Enzyme N6-(dihydrolipoyl)lysine + [Fe-S] cluster scaffold protein + 2 Hydrogen sulfide + 4 Fe2+ + 2 L-Methionine + 2 5'-Deoxyadenosine + 2 Oxidized [2Fe-2S] ferredoxin (R12423, EC 2.8.1.8). Catalysed by lipoyl synthase: lipA (FGL86_15270).
3) From the substrate of step 1: Octanoyl-[acp] <=> [Glycine cleavage system H]-N6-octanoyl-L-lysine. Octanoyl-[acp] + Glycine cleavage system H <=> [Glycine cleavage system H]-N6-octanoyl-L-lysine + Acyl-carrier protein (R12428, EC 2.3.1.181). Catalysed by lipoyl(octanoyl) transferase: lipB.
4) [Glycine cleavage system H]-N6-octanoyl-L-lysine <=> Dihydrolipoylprotein. [Glycine cleavage system H]-N6-octanoyl-L-lysine + [Fe-S] cluster scaffold protein carrying a [4Fe-4S]2+ cluster + 2 S-Adenosyl-L-methionine + 2 Reduced [2Fe-2S] ferredoxin + 8 H+ <=> Dihydrolipoylprotein + [Fe-S] cluster scaffold protein + 2 Hydrogen sulfide + 4 Fe2+ + 2 L-Methionine + 2 5'-Deoxyadenosine + 2 Oxidized [2Fe-2S] ferredoxin (R12424, EC 2.8.1.8). Catalysed by lipoyl synthase: lipA.

## Guanine ribonucleotide degradation, GMP => Urate (module M00959, complete in this genome)
1) GMP <=> Guanosine. GMP + H2O <=> Guanosine + Orthophosphate (R01227, EC 3.1.3.5). Catalysed by 5'/3'-nucleotidase: surE.
2) Guanosine <=> Guanine. Guanosine + Orthophosphate <=> Guanine + alpha-D-Ribose 1-phosphate (R02147, EC 2.4.2.1). Catalysed by purine-nucleoside phosphorylase: deoD; purine-nucleoside/S-methyl-5'-thioadenosine phosphorylase / adenosine deaminase: pgeF.
3) Guanine <=> Xanthine. Guanine + H2O <=> Xanthine + Ammonia (R01676, EC 3.5.4.3). Catalysed by guanine deaminase: guaD (FGL86_11395).
4) Xanthine <=> Urate. Reaction R02103 (FGL86_16635, FGL86_16640, xdhA, xdhB, FGL86_16645), as in step 7 of module M00958.

## Aerobactin biosynthesis, lysine => aerobactin (module M00918, complete in this genome)
1) L-Lysine <=> N6-Hydroxy-L-lysine. L-Lysine + Oxygen + NADPH + H+ <=> N6-Hydroxy-L-lysine + NADP+ + H2O (R00448, EC 1.14.13.59). Catalysed by lysine N6-hydroxylase: FGL86_03615.
2) N6-Hydroxy-L-lysine <=> N6-Acetyl-N6-hydroxy-L-lysine. Acetyl-CoA + N6-Hydroxy-L-lysine <=> CoA + N6-Acetyl-N6-hydroxy-L-lysine (R03168, EC 2.3.1.102). Catalysed by acetyl CoA:N6-hydroxylysine acetyl transferase: FGL86_03605.
3) N6-Acetyl-N6-hydroxy-L-lysine + Citrate <=> N2-Citryl-N6-acetyl-N6-hydroxy-L-lysine. Citrate + N6-Acetyl-N6-hydroxy-L-lysine + ATP <=> N2-Citryl-N6-acetyl-N6-hydroxy-L-lysine + AMP + Diphosphate (R10090, EC 6.3.2.38). Catalysed by N2-citryl-N6-acetyl-N6-hydroxylysine synthase: FGL86_03600.
4) N2-Citryl-N6-acetyl-N6-hydroxy-L-lysine <=> Aerobactin. N2-Citryl-N6-acetyl-N6-hydroxy-L-lysine + N6-Acetyl-N6-hydroxy-L-lysine + ATP <=> Aerobactin + AMP + Diphosphate (R10091, EC 6.3.2.39). Catalysed by aerobactin synthase: FGL86_03610.

## Ectoine degradation, ectoine => aspartate (module M00919, complete in this genome)
1) Ectoine <=> N(alpha)-Acetyl-L-2,4-diaminobutyrate. Ectoine + H2O <=> N(alpha)-Acetyl-L-2,4-diaminobutyrate (R09800, EC 3.5.4.44). Catalysed by ectoine hydrolase: doeA (FGL86_17275).
2) N(alpha)-Acetyl-L-2,4-diaminobutyrate <=> L-2,4-Diaminobutanoate. N(alpha)-Acetyl-L-2,4-diaminobutyrate + H2O <=> L-2,4-Diaminobutanoate + Acetate (R09801, EC 3.5.1.125). Catalysed by N2-acetyl-L-2,4-diaminobutanoate deacetylase: doeB (FGL86_17270).
3) L-2,4-Diaminobutanoate <=> L-Aspartate 4-semialdehyde. Reaction R06977 (ectB, FGL86_17245), as in step 3 of module M00033.
4) L-Aspartate 4-semialdehyde <=> L-Aspartate. L-Aspartate 4-semialdehyde + NAD+ + H2O <=> L-Aspartate + NADH + H+ (R09805, EC 1.2.1.-). Catalysed by aspartate-semialdehyde dehydrogenase: FGL86_17250.

## Thiamine salvage pathway, HMP/HET => TMP (module M00899, complete in this genome)
1) 5-(2-Hydroxyethyl)-4-methylthiazole <=> 4-Methyl-5-(2-phosphooxyethyl)thiazole. ATP + 5-(2-Hydroxyethyl)-4-methylthiazole <=> ADP + 4-Methyl-5-(2-phosphooxyethyl)thiazole (R04448, EC 2.7.1.50). Catalysed by hydroxyethylthiazole kinase: thiM (FGL86_03125).
2) New starting compound: 4-Amino-5-hydroxymethyl-2-methylpyrimidine <=> 4-Amino-2-methyl-5-(phosphooxymethyl)pyrimidine. ATP + 4-Amino-5-hydroxymethyl-2-methylpyrimidine <=> ADP + 4-Amino-2-methyl-5-(phosphooxymethyl)pyrimidine (R03471, EC 2.7.1.49). Catalysed by hydroxymethylpyrimidine/phosphomethylpyrimidine kinase: FGL86_04200, thiD (FGL86_04960).
3) 4-Amino-2-methyl-5-(phosphooxymethyl)pyrimidine <=> 4-Amino-5-hydroxymethyl-2-methylpyrimidine diphosphate. ATP + 4-Amino-2-methyl-5-(phosphooxymethyl)pyrimidine <=> ADP + 4-Amino-5-hydroxymethyl-2-methylpyrimidine diphosphate (R04509, EC 2.7.4.7). Catalysed by hydroxymethylpyrimidine/phosphomethylpyrimidine kinase: FGL86_04200, thiD.
4) 4-Amino-5-hydroxymethyl-2-methylpyrimidine diphosphate + 4-Methyl-5-(2-phosphooxyethyl)thiazole <=> Thiamin monophosphate. 4-Amino-5-hydroxymethyl-2-methylpyrimidine diphosphate + 4-Methyl-5-(2-phosphooxyethyl)thiazole <=> Diphosphate + Thiamin monophosphate (R03223, EC 2.5.1.3). Catalysed by thiamine-phosphate pyrophosphorylase: thiE (FGL86_03130).

## UDP-GalNAcA biosynthesis, UDP-GlcNAc => UDP-GalNAcA (module M01036, complete in this genome)
1) UDP-N-acetyl-alpha-D-glucosamine <=> UDP-N-acetyl-2-amino-2-deoxy-D-glucuronate. UDP-N-acetyl-alpha-D-glucosamine + 2 NAD+ + H2O <=> UDP-N-acetyl-2-amino-2-deoxy-D-glucuronate + 2 NADH + 2 H+ (R00421, EC 1.1.1.136). Catalysed by UDP-N-acetyl-D-glucosamine/UDP-N-acetyl-D-galactosamine dehydrogenase: tviB (FGL86_13840).
2) UDP-N-acetyl-2-amino-2-deoxy-D-glucuronate <=> UDP-N-acetyl-D-galactosaminuronic acid (R08706, EC 5.1.3.45). Catalysed by UDP-N-acetylglucosamine/UDP-N-acetyl-alpha-D-glucosaminouronate 4-epimerase: tviC (FGL86_13835).
3) From the substrate of step 1: UDP-N-acetyl-alpha-D-glucosamine <=> UDP-N-acetyl-D-galactosamine (R00418, EC 5.1.3.7). Catalysed by UDP-N-acetylglucosamine/UDP-N-acetyl-alpha-D-glucosaminouronate 4-epimerase: tviC.
